One subsystem of Lactobacillus plantarum strain FlyG8.1.2 (Tjmoutinho/Lactobacillus), a genome-scale metabolic model of Lactiplantibacillus plantarum: 3 reactions and 2 genes.
The model file names no subsystems; reactions are grouped by the subsystem or pathway that their identifiers have in BiGG, VMH, KEGG or MetaCyc, so a group may be only a fragment of its pathway.

reaction | equation | compartment | EC | gene rule | PMID
rxn03366 | H2O + NADP + 5-(2'-Formylethyl)-4,6-dihydroxypicolinate <=> NADPH + 2 H+ + 5-(2'-Carboxyethyl)-4,6-dihydroxypicolinate | cytosol | 1.2.1.- | 1590_._605_._peg_._2130 | -
rxn03365 | H2O + NAD + 5-(2'-Formylethyl)-4,6-dihydroxypicolinate <=> NADH + 2 H+ + 5-(2'-Carboxyethyl)-4,6-dihydroxypicolinate | cytosol | 1.2.1.- | 1590_._605_._peg_._2130 | -
Indole-3-acetamide amidohydrolase | H2O + Indole-3-acetamide => NH3 + Indoleacetate | cytosol | 3.5.1.4 | 1590_._605_._peg_._1293 | -

Subsystem: Tryptophan metabolism